One subsystem of iCZ843_H_2 (abzuniga22/gem3), a genome-scale metabolic model of an organism or community that the file does not name: 5 reactions and 2 genes.
The model file names no subsystems; reactions are grouped by the subsystem or pathway that their identifiers have in BiGG, VMH, KEGG or MetaCyc, so a group may be only a fragment of its pathway.

- H2O + HSO3 + O2 => H+ + Hydrogen peroxide + Sulfate in the cytoplasm. sulfite oxidase (EC 1.8.3.1), encoded by maker_Scaffold_512-augustus-gene-0.15.
- H2O + HSO3 + O2 => H+ + Hydrogen peroxide + Sulfate in the mitochondrion. sulfite oxidase, mitochondria (EC 1.8.3.1), encoded by maker_Scaffold_512-augustus-gene-0.15.
- HSO3 + Sulfur <=> H+ + Thiosulfate in the extracellular. Thiosulfate formation, spontaneous, no gene assigned.
- Aryl sulfate + H2O => 2 H+ + Phenol + Sulfate in the cytoplasm. aryl-sulfate sulfohydrolase, no gene assigned.
- 3'-Phosphoadenylyl sulfate + Phenol <=> Aryl sulfate + Adenosine 3',5'-bisphosphate in the cytoplasm. 3'-Phosphoadenylylsulfate:phenol sulfotransferase, encoded by maker_Scaffold_851-augustus-gene-0.49.

Genes: maker_Scaffold_851-augustus-gene-0.49, maker_Scaffold_512-augustus-gene-0.15

Subsystem: Sulfur metabolism